Reactions with no subsystem in Levilactobacillus brevis (part 1 of 3)
Subsystem of Lactobacillus brevis strain 100D8 (Tjmoutinho/Lactobacillus), a genome-scale metabolic model of Levilactobacillus brevis. It holds 333 reactions and 219 genes.

- H2O + N-Acyl-L-aspartate ⇌ L-Aspartate + Carboxylic acid in the cytosol. N-Acyl-L-aspartate amidohydrolase (EC 3.5.1.15), encoded by 1580__SBML_DOTySBML_DOT__peg_._1086.
- H2O + gly-asp-L ⇌ Glycine + L-Aspartate in the cytosol. aminopeptidase (EC 3.4.13.18), encoded by (1580__SBML_DOTySBML_DOT__peg_._423 or 1580__SBML_DOTySBML_DOT__peg_._513) or 1580__SBML_DOTySBML_DOT__peg_._1826.
- H2O + Gly-Phe ⇌ Glycine + L-Phenylalanine in the cytosol. Gly-Phe aminopeptidase (EC 3.4.11.2), encoded by (1580__SBML_DOTySBML_DOT__peg_._423 or 1580__SBML_DOTySBML_DOT__peg_._513) or 1580__SBML_DOTySBML_DOT__peg_._1826.
- H2O + L-alanylglycine ⇌ Glycine + L-Alanine in the cytosol. aminopeptidase (EC 3.4.13.18), encoded by (1580__SBML_DOTySBML_DOT__peg_._423 or 1580__SBML_DOTySBML_DOT__peg_._513) or 1580__SBML_DOTySBML_DOT__peg_._1826.
- H2O + Gly-Tyr ⇌ Glycine + L-Tyrosine in the cytosol. Gly-Try aminopeptidase (EC 3.4.11.2), encoded by (1580__SBML_DOTySBML_DOT__peg_._423 or 1580__SBML_DOTySBML_DOT__peg_._513) or 1580__SBML_DOTySBML_DOT__peg_._1826.
- H2O + Gly-Gln ⇌ Glycine + L-Glutamine in the cytosol. aminopeptidase (EC 3.4.13.18), encoded by (1580__SBML_DOTySBML_DOT__peg_._423 or 1580__SBML_DOTySBML_DOT__peg_._513) or 1580__SBML_DOTySBML_DOT__peg_._1826.
- H2O + Gly-Cys ⇌ Glycine + L-Cysteine in the cytosol. Gly-Cys aminopeptidase (EC 3.4.11.2), encoded by (1580__SBML_DOTySBML_DOT__peg_._423 or 1580__SBML_DOTySBML_DOT__peg_._513) or 1580__SBML_DOTySBML_DOT__peg_._1826.
- H2O + gly-glu-L ⇌ L-Glutamate + Glycine in the cytosol. methionyl aminopeptidase, encoded by (1580__SBML_DOTySBML_DOT__peg_._423 or 1580__SBML_DOTySBML_DOT__peg_._513) or 1580__SBML_DOTySBML_DOT__peg_._1826.
- ATP + L-Glutamate + 10-Formyltetrahydrofolate → ADP + Phosphate + H+ + 10-Formyl-THF-L-glutamate in the cytosol. 10-Formyltetrahydrofolate:L-glutamate ligase (ADP-forming) (EC 6.3.2.12, 6.3.2.17), encoded by 1580__SBML_DOTySBML_DOT__peg_._1650 and 1580__SBML_DOTySBML_DOT__peg_._1650.
- H2O + ala-L-glu-L ⇌ L-Glutamate + L-Alanine in the cytosol. methionyl aminopeptidase, encoded by (1580__SBML_DOTySBML_DOT__peg_._423 or 1580__SBML_DOTySBML_DOT__peg_._513) or 1580__SBML_DOTySBML_DOT__peg_._1826.
- 2-Oxoglutarate + 4-Hydroxy-L-glutamate ⇌ L-Glutamate + 4-Hydroxy-2-oxoglutarate in the cytosol. 4-Hydroxy-L-glutamate:2-oxoglutarate aminotransferase (EC 2.6.1.23), encoded by 1580__SBML_DOTySBML_DOT__peg_._1953 or 1580__SBML_DOTySBML_DOT__peg_._535.
- ATP + L-Glutamate + H+ ⇌ ADP + L-Glutamyl 1-phosphate in the cytosol. ATP:L-glutamate 1-phosphotransferase (EC 2.7.2.13), encoded by 1580__SBML_DOTySBML_DOT__peg_._1507.
- 41.2914 ATP + 0.00793966 NAD + 0.00793966 NADP + 0.00793966 CoA + 0.00793966 FAD + 0.00793966 Pyridoxal phosphate + 0.00793966 S-Adenosyl-L-methionine + 0.261005 L-Glutamate + 0.00793966 Heme + 0.00793966 Mn2+ + 0.409331 Glycine + 0.00793966 Zn2+ + 0.267561 L-Alanine + 0.0424026 GTP + 0.323695 L-Lysine + 0.148326 L-Aspartate + 0.00793966 GSH + 0.00793966 Sulfate + 0.193398 L-Arginine + 0.0261242 CTP + 0.261005 L-Glutamine + 0.216753 L-Serine + 0.00793966 TPP + 0.00793966 Cu2+ + 0.113498 L-Methionine + 0.0282247 UTP + 0.00793966 Ca2+ + 0.0544956 L-Tryptophan + 0.176189 L-Phenylalanine + 41.257 H+ + 0.11104 L-Tyrosine + 0.056954 L-Cysteine + 0.00793966 Tetrahydrofolate + 0.00793966 Cl- + 0.34746 L-Leucine + 0.0145795 dATP + 0.00793966 Putrescine + 0.0819482 L-Histidine + 0.161028 L-Proline + 0.148326 L-Asparagine + 0.00793966 Co2+ + 0.307716 L-Valine + 0.186842 L-Threonine + 0.00793966 Calomide + 0.00793966 10-Formyltetrahydrofolate + 0.00793966 K+ + 0.00793966 Riboflavin + 0.0122951 dGTP + 0.00793966 Mg + 0.00793966 Spermidine + 0.270429 L-Isoleucine + 0.00793966 5-Methyltetrahydrofolate + 0.0122951 dCTP + 0.0145795 TTP + 0.00793966 Siroheme + 0.00180606 Bactoprenyl diphosphate + 0.00793966 Fe2+ + 0.00793966 fe3 + 0.00180606 tcam + 0.00793966 ACP + 0.00793966 2-Demethylmenaquinone 8 + 0.00793966 Menaquinone 8 + 0.00858713 phosphatidylethanolamine dioctadecanoyl + 0.00858713 Phosphatidylglycerol dioctadecanoyl + 0.00793966 Ubiquinone-8 + 0.00180606 Peptidoglycan polymer (n subunits) + 0.00180606 glycerol teichoic acid (n=45), linked, unsubstituted + 0.00180606 glycerol teichoic acid (n=45), linked, D-ala substituted + 0.00180606 glycerol teichoic acid (n=45), linked, glucose substituted + 0.00858713 Diisoheptadecanoylphosphatidylethanolamine + 0.00858713 Dianteisoheptadecanoylphosphatidylethanolamine + 0.00858713 Diisoheptadecanoylphosphatidylglycerol + 0.00858713 Dianteisoheptadecanoylphosphatidylglycerol + 0.00180606 Stearoyllipoteichoic acid (n=24), linked, unsubstituted + 0.00180606 Isoheptadecanoyllipoteichoic acid (n=24), linked, unsubstituted + 0.00180606 Anteisoheptadecanoyllipoteichoic acid (n=24), linked, unsubstituted + 0.00180606 Stearoyllipoteichoic acid (n=24), linked, glucose substituted + 0.00180606 Isoheptadecanoyllipoteichoic acid (n=24), linked, glucose substituted + 0.00180606 Anteisoheptadecanoyllipoteichoic acid (n=24), linked, glucose substituted + 0.00180606 Stearoyllipoteichoic acid (n=24), linked, N-acetyl-D-glucosamine + 0.00180606 Isoheptadecanoyllipoteichoic acid (n=24), linked, N-acetyl-D-glucosamine + 0.00180606 Anteisoheptadecanoyllipoteichoic acid (n=24), linked, N-acetyl-D-glucosamine + 0.00180606 Stearoyllipoteichoic acid (n=24), linked, D-alanine substituted + 0.00180606 Isoheptadecanoyllipoteichoic acid (n=24), linked, D-alanine substituted + 0.00180606 Anteisoheptadecanoyllipoteichoic acid (n=24), linked, D-alanine substituted + 0.00858713 Stearoylcardiolipin (B. subtilis) + 0.00858713 Isoheptadecanoylcardiolipin (B. subtilis) + 0.00858713 Anteisoheptadecanoylcardiolipin (B. subtilis) + Protein biosynthesis + DNA replication + RNA transcription → 45.354 H2O + 41.257 ADP + 41.2491 Phosphate + 0.184895 PPi + 0.00793966 Dimethylbenzimidazole + 0.00793966 Cobinamide + Biomass + 0.00793966 apo-ACP + 0.00722423 Peptidoglycan polymer (n-1 subunits) in the cytosol. GramPositiveBiomass auto biomass, no gene assigned.
- Prenol-45n teichoic acid-glucose substituted + Peptidoglycan polymer (n-1 subunits) ⇌ H+ + Undecaprenylphosphate + glycerol teichoic acid (n=45), linked, glucose substituted in the cytosol. Teichoic acid (glucose substituted) export (EC 3.6.3.40), encoded by 1580__SBML_DOTySBML_DOT__peg_._1539 and 1580__SBML_DOTySBML_DOT__peg_._2076.
- Prenol-45n teichoic acid + Peptidoglycan polymer (n-1 subunits) ⇌ H+ + Undecaprenylphosphate + glycerol teichoic acid (n=45), linked, unsubstituted in the cytosol. Teichoic acid (unsubstituted) export (EC 3.6.3.40), encoded by 1580__SBML_DOTySBML_DOT__peg_._1539 and 1580__SBML_DOTySBML_DOT__peg_._2076.
- Prenol-45n teichoic acid-alanine substituted + Peptidoglycan polymer (n-1 subunits) ⇌ H+ + Undecaprenylphosphate + glycerol teichoic acid (n=45), linked, D-ala substituted in the cytosol. Teichoic acid (D-alanine substituted) export (EC 3.6.3.40), encoded by 1580__SBML_DOTySBML_DOT__peg_._1539 and 1580__SBML_DOTySBML_DOT__peg_._2076.
- Undecaprenyl-diphospho-N-acetylmuramoyl--N-acetylglucosamine-L-ala-D-glu-meso-2-6-diaminopimeloyl-D-ala-D-ala + Peptidoglycan polymer (n-1 subunits) ⇌ Bactoprenyl diphosphate + Peptidoglycan polymer (n subunits) in the cytosol. Peptidoglycan subunit synthesis, encoded by 1580__SBML_DOTySBML_DOT__peg_._1958 or 1580__SBML_DOTySBML_DOT__peg_._2269.
- H2O + ala-L-Thr-L ⇌ L-Alanine + L-Threonine in the cytosol. methionyl aminopeptidase, encoded by (1580__SBML_DOTySBML_DOT__peg_._423 or 1580__SBML_DOTySBML_DOT__peg_._513) or 1580__SBML_DOTySBML_DOT__peg_._1826.
- H2O + Ala-Gln ⇌ L-Alanine + L-Glutamine in the cytosol. aminopeptidase (EC 3.4.13.18), encoded by (1580__SBML_DOTySBML_DOT__peg_._423 or 1580__SBML_DOTySBML_DOT__peg_._513) or 1580__SBML_DOTySBML_DOT__peg_._1826.
- H2O + ala-L-asp-L ⇌ L-Alanine + L-Aspartate in the cytosol. aminopeptidase (EC 3.4.13.18), encoded by (1580__SBML_DOTySBML_DOT__peg_._423 or 1580__SBML_DOTySBML_DOT__peg_._513) or 1580__SBML_DOTySBML_DOT__peg_._1826.
- H2O + Ala-His ⇌ L-Alanine + L-Histidine in the cytosol. aminopeptidase (EC 3.4.13.18), encoded by (1580__SBML_DOTySBML_DOT__peg_._423 or 1580__SBML_DOTySBML_DOT__peg_._513) or 1580__SBML_DOTySBML_DOT__peg_._1826.
- H2O + H+ + met-L-ala-L ⇌ L-Alanine + L-Methionine in the cytosol. methionyl aminopeptidase, encoded by (1580__SBML_DOTySBML_DOT__peg_._423 or 1580__SBML_DOTySBML_DOT__peg_._513) or 1580__SBML_DOTySBML_DOT__peg_._1826.
- H2O + Gly-Met ⇌ Glycine + L-Methionine in the cytosol. aminopeptidase (EC 3.4.13.18), encoded by (1580__SBML_DOTySBML_DOT__peg_._423 or 1580__SBML_DOTySBML_DOT__peg_._513) or 1580__SBML_DOTySBML_DOT__peg_._1826.
- H2O + Gly-Leu ⇌ Glycine + L-Leucine in the cytosol. Gly-Leu aminopeptidase (EC 3.4.11.2), encoded by (1580__SBML_DOTySBML_DOT__peg_._423 or 1580__SBML_DOTySBML_DOT__peg_._513) or 1580__SBML_DOTySBML_DOT__peg_._1826.
- H2O + Glycodeoxycholate ⇌ Glycine + Deoxycholate in the cytosol. Glycodeoxycholate amidohydrolase (EC 3.5.1.24), encoded by 1580__SBML_DOTySBML_DOT__peg_._1217 or 1580__SBML_DOTySBML_DOT__peg_._2083 or 1580__SBML_DOTySBML_DOT__peg_._2290.
- H2O + gly-asn-L ⇌ Glycine + L-Asparagine in the cytosol. methionyl aminopeptidase, encoded by (1580__SBML_DOTySBML_DOT__peg_._423 or 1580__SBML_DOTySBML_DOT__peg_._513) or 1580__SBML_DOTySBML_DOT__peg_._1826.
- H2O + Taurodeoxycholate ⇌ Taurine + Deoxycholate in the cytosol. Taurodeoxycholate amidohydrolase (EC 3.5.1.24), encoded by 1580__SBML_DOTySBML_DOT__peg_._1217 or 1580__SBML_DOTySBML_DOT__peg_._2083 or 1580__SBML_DOTySBML_DOT__peg_._2290.
- ATP + L-Tyrosine + L-Cysteine + 1-deoxy-D-xylulose5-phosphate → H2O + CO2 + PPi + AMP + L-Alanine + 2 H+ + 4-Methyl-5--2-phosphoethyl-thiazole + 4-Hydroxy-benzylalcohol in the cytosol. thiazole phosphate synthesis, encoded by 1580__SBML_DOTySBML_DOT__peg_._2214 or 1580__SBML_DOTySBML_DOT__peg_._2215.
- H2O + O-Acylcarnitine ⇌ Carboxylic acid + H+ + Carnitine in the cytosol. O-Acylcarnitine acylhydrolase (EC 3.1.1.28), encoded by 1580__SBML_DOTySBML_DOT__peg_._381.
- H2O + Acyl-CoA ⇌ CoA + Carboxylic acid + 2 H+ in the cytosol. Acyl-CoA hydrolase (EC 3.1.2.18, 3.1.2.19, 3.1.2.20), encoded by 1580__SBML_DOTySBML_DOT__peg_._827.
- H2O + Amide ⇌ NH3 + Carboxylic acid in the cytosol. rxn07056 (EC 3.5.1.1, 3.5.1.12, 3.5.1.19), encoded by 1580__SBML_DOTySBML_DOT__peg_._300 or 1580__SBML_DOTySBML_DOT__peg_._465 or 1580__SBML_DOTySBML_DOT__peg_._643.
- 24 CDPglycerol + Diglucosyl-1,2 diisohexadecanoylglycerol ⇌ 24 CMP + 24 H+ + Isohexadecanoyllipoteichoic acid (n=24), linked, unsubstituted in the cytosol. isohexadecanoyl-lipoteichoic acid synthesis (n=24), linked, unsubstituted (EC 2.7.8.12), encoded by 1580__SBML_DOTySBML_DOT__peg_._1233 or 1580__SBML_DOTySBML_DOT__peg_._2075.
- 24 ATP + 24 D-Alanine + Isohexadecanoyllipoteichoic acid (n=24), linked, unsubstituted → 24 PPi + 24 AMP + 48 H+ + Isohexadecanoyllipoteichoic acid (n=24), linked, D-alanine substituted in the cytosol. isohexadecanoyl-lipoteichoic acid synthesis (n=24), unlinked, D-alanine substituted, encoded by 1580__SBML_DOTySBML_DOT__peg_._2100.
- 24 UDP-glucose + Isohexadecanoyllipoteichoic acid (n=24), linked, unsubstituted ⇌ 24 UDP + Isohexadecanoyllipoteichoic acid (n=24), linked, glucose substituted in the cytosol. isohexadecanoyl-lipoteichoic acid synthesis (n=24), linked, glucose substituted (EC 2.4.1.52), encoded by 1580__SBML_DOTySBML_DOT__peg_._2243 or 1580__SBML_DOTySBML_DOT__peg_._2244 or 1580__SBML_DOTySBML_DOT__peg_._2246 or 1580__SBML_DOTySBML_DOT__peg_._2247 or 1580__SBML_DOTySBML_DOT__peg_._2249.
- NAD + (S,S)-2,3-Butanediol ⇌ NADH + H+ + (S)-Acetoin in the cytosol. (S,S)-Butane-2,3-diol:NAD+ oxidoreductase, encoded by 1580__SBML_DOTySBML_DOT__peg_._301.
- CoA + Myristoyl-ACP ⇌ Myristoyl-CoA + ACP in the cytosol. [Acyl-carrier-protein] acetyltransferase, encoded by 1580__SBML_DOTySBML_DOT__peg_._1875.
- CoA + H+ + Octodecanoyl-ACP ⇌ strcoa + ACP in the cytosol. stearyl-ACP:[acyl-carrier-protein] transferase (EC 2.3.1.3), encoded by 1580__SBML_DOTySBML_DOT__peg_._1875.
- CoA + 2 H+ + 13-methyl-tetra-decanoyl-ACP ⇌ fa3coa + ACP in the cytosol. 13-methyl-tetra-decanoyl-ACP:[acyl-carrier-protein] transferase (EC 2.3.1.0), encoded by 1580__SBML_DOTySBML_DOT__peg_._1875.
- 2-Methylbutyryl-CoA + ACP ⇌ CoA + H+ + 2-methylbutyryl-ACP in the cytosol. 2-methylbutanoyl-CoA:[acyl-carrier-protein] transferase (EC 2.3.1.0), encoded by 1580__SBML_DOTySBML_DOT__peg_._1875.
- Malonyl-acyl-carrierprotein- + 2-methylbutyryl-ACP → CO2 + ACP + 4-methyl-3-oxo-hexanoyl-ACP in the cytosol. 4-methyl-3-oxo-hexanoyl-ACP:malonyl-[acyl-carrier-protein] C-acyltransferase (decarboxylating) (EC 2.3.1.0), encoded by 1580__SBML_DOTySBML_DOT__peg_._1873 and 1580__SBML_DOTySBML_DOT__peg_._1877.
- Isobutyryl-CoA + ACP ⇌ CoA + H+ + isobutyryl-ACP in the cytosol. 2-methylpropionyl-CoA:[acyl-carrier-protein] transferase (EC 2.3.1.0), encoded by 1580__SBML_DOTySBML_DOT__peg_._1875.
- Malonyl-acyl-carrierprotein- + isobutyryl-ACP → CO2 + ACP + 4-methyl-3-oxo-pentanoyl-ACP in the cytosol. 2-methylpropionyl-ACP:malonyl-[acyl-carrier-protein] C-acyltransferase (decarboxylating) (EC 2.3.1.0), encoded by 1580__SBML_DOTySBML_DOT__peg_._1873 and 1580__SBML_DOTySBML_DOT__peg_._1877.
- CoA + 2 H+ + 14-methyl-hexa-decanoyl-ACP ⇌ fa12coa + ACP in the cytosol. 14-methyl-hexa-decanoyl-ACP:[acyl-carrier-protein] transferase (EC 2.3.1.0), encoded by 1580__SBML_DOTySBML_DOT__peg_._1875.
- Glycerol-3-phosphate + fa12coa → CoA + 1-anteisoheptadecanoyl-sn-glycerol 3-phosphate in the cytosol. anteisoheptadecanoyl-glycerol-3-phosphate O-acyltransferase (EC 2.3.1.15), no gene assigned.
- fa12coa + 1-anteisoheptadecanoyl-sn-glycerol 3-phosphate → CoA + H+ + 1,2-dianteisoheptadecanoyl-sn-glycerol 3-phosphate in the cytosol. anteisoheptadecanoyl-1-acylglycerol-3-phosphate O-acyltransferase (EC 2.3.1.51), no gene assigned.
- ATP + 1,2-Dianteisoheptadecanoyl-sn-glycerol ⇌ ADP + 1,2-dianteisoheptadecanoyl-sn-glycerol 3-phosphate in the cytosol. anteisoheptadecanoyl-Diacylglycerol kinase (EC 2.7.1.107), encoded by 1580__SBML_DOTySBML_DOT__peg_._2066.
- CTP + 1,2-dianteisoheptadecanoyl-sn-glycerol 3-phosphate ⇌ PPi + H+ + CDP-1,2-dianteisoheptadecanoylglycerol in the cytosol. anteisoheptadecanoyl-phosphatidate cytidylyltransferase (EC 2.7.7.41), encoded by 1580__SBML_DOTySBML_DOT__peg_._2121.
- Glycerol-3-phosphate + CDP-1,2-dianteisoheptadecanoylglycerol ⇌ CMP + Dianteisoheptadecanoylphosphatidylglycerophosphate in the cytosol. anteisoheptadecanoyl-CDPdiacylglycerol:sn-glycerol-3-phosphate 3-phosphatidyltransferase (EC 2.7.8.5), encoded by 1580__SBML_DOTySBML_DOT__peg_._1663.
- H2O + Dianteisoheptadecanoylphosphatidylglycerophosphate → Phosphate + H+ + Dianteisoheptadecanoylphosphatidylglycerol in the cytosol. anteisoheptadecanoyl-Phosphatidylglycerophosphate phosphohydrolase (EC 3.1.3.27), no gene assigned.
- 2 Dianteisoheptadecanoylphosphatidylglycerol → Glycerol + Anteisoheptadecanoylcardiolipin (B. subtilis) in the cytosol. anteisoheptadecanoyl-cardiolipin synthase, no gene assigned.
- H2O + Glycerophosphoglycerol ⇌ H+ + Glycerol-3-phosphate + Glycerol in the cytosol. Glycerophosphodiester phosphodiesterase (Glycerophosphoglycerol) (EC 3.1.4.46), encoded by 1580__SBML_DOTySBML_DOT__peg_._1635 or 1580__SBML_DOTySBML_DOT__peg_._1815 or 1580__SBML_DOTySBML_DOT__peg_._956.
- Glycerol-3-phosphate + CDP-1,2-diisopentadecanoylglycerol ⇌ CMP + Diisopentadecanoylphosphatidylglycerophosphate in the cytosol. isopentadecanoyl-CDPdiacylglycerol:sn-glycerol-3-phosphate 3-phosphatidyltransferase (EC 2.7.8.5), encoded by 1580__SBML_DOTySBML_DOT__peg_._1663.
- H2O + 2-dodecanoyl-sn-glycerol 3-phosphate ⇌ 2 H+ + Glycerol-3-phosphate + ddca in the cytosol. Lysophospholipase L2 (2-acylglycerophosphotidate, n-C12:0) (EC 3.1.1.5), encoded by 1580__SBML_DOTySBML_DOT__peg_._357 or 1580__SBML_DOTySBML_DOT__peg_._358.
- H2O + 1-dodecanoyl-sn-glycerol 3-phosphate ⇌ H+ + Glycerol-3-phosphate + ddca in the cytosol. Lysophospholipase L1 (2-acylglycerophosphotidate, n-C12:0) (periplasm) (EC 3.1.1.5), encoded by 1580__SBML_DOTySBML_DOT__peg_._357 or 1580__SBML_DOTySBML_DOT__peg_._358.
- H2O + 2-octadec-11-enoyl-sn-glycerol 3-phosphate ⇌ 2 H+ + Glycerol-3-phosphate + octadecenoate in the cytosol. Lysophospholipase L2 (2-acylglycerophosphotidate, n-C18:1) (EC 3.1.1.5), encoded by 1580__SBML_DOTySBML_DOT__peg_._357 or 1580__SBML_DOTySBML_DOT__peg_._358.
- H2O + 1-octadec-11-enoyl-sn-glycerol 3-phosphate ⇌ 2 H+ + Glycerol-3-phosphate + octadecenoate in the cytosol. Lysophospholipase L1 (2-acylglycerophosphotidate, n-C18:1) (periplasm) (EC 3.1.1.5), encoded by 1580__SBML_DOTySBML_DOT__peg_._357 or 1580__SBML_DOTySBML_DOT__peg_._358.
- Glycerol-3-phosphate + CDP-1,2-dianteisopentadecanoylglycerol ⇌ CMP + Dianteisopentadecanoylphosphatidylglycerophosphate in the cytosol. anteisopentadecanoyl-CDPdiacylglycerol:sn-glycerol-3-phosphate 3-phosphatidyltransferase (EC 2.7.8.5), encoded by 1580__SBML_DOTySBML_DOT__peg_._1663.
- H2O + 1-hexadecanoyl-sn-glycerol 3-phosphate ⇌ 2 H+ + Glycerol-3-phosphate + Palmitate in the cytosol. Lysophospholipase L1 (2-acylglycerophosphotidate, n-C16:0) (periplasm) (EC 3.1.1.5), encoded by 1580__SBML_DOTySBML_DOT__peg_._357 or 1580__SBML_DOTySBML_DOT__peg_._358.
- Glycerol-3-phosphate + CDP-1,2-dihexadecanoylglycerol ⇌ CMP + Phosphatidylglycerophosphate dihexadecanoyl in the cytosol. Phosphatidylglycerol synthase (n-C16:0) (EC 2.7.8.5), encoded by 1580__SBML_DOTySBML_DOT__peg_._1663.
- Glycerol-3-phosphate + CDP-1,2-dioctadec-11-enoylglycerol ⇌ CMP + Phosphatidylglycerophosphate dioctadec-11-enoyl in the cytosol. Phosphatidylglycerol synthase (n-C18:1) (EC 2.7.8.5), encoded by 1580__SBML_DOTySBML_DOT__peg_._1663.
- H2O + 2-octadecanoyl-sn-glycerol 3-phosphate ⇌ 2 H+ + Glycerol-3-phosphate + ocdca in the cytosol. Lysophospholipase L2 (2-acylglycerophosphotidate, n-C18:0) (EC 3.1.1.5), encoded by 1580__SBML_DOTySBML_DOT__peg_._357 or 1580__SBML_DOTySBML_DOT__peg_._358.
- H2O + 1-octadecanoyl-sn-glycerol 3-phosphate ⇌ H+ + Glycerol-3-phosphate + ocdca in the cytosol. Lysophospholipase L1 (2-acylglycerophosphotidate, n-C18:0) (periplasm) (EC 3.1.1.5), encoded by 1580__SBML_DOTySBML_DOT__peg_._357 or 1580__SBML_DOTySBML_DOT__peg_._358.
- Glycerol-3-phosphate + CDP-1,2-diisohexadecanoylglycerol ⇌ CMP + Diisohexadecanoylphosphatidylglycerophosphate in the cytosol. isohexadecanoyl-CDPdiacylglycerol:sn-glycerol-3-phosphate 3-phosphatidyltransferase (EC 2.7.8.5), encoded by 1580__SBML_DOTySBML_DOT__peg_._1663.
- H2O + 2-hexadec-9-enoyl-sn-glycerol 3-phosphate ⇌ 2 H+ + Glycerol-3-phosphate + hexadecenoate in the cytosol. Lysophospholipase L2 (2-acylglycerophosphotidate, n-C16:1) (EC 3.1.1.5), encoded by 1580__SBML_DOTySBML_DOT__peg_._357 or 1580__SBML_DOTySBML_DOT__peg_._358.
- Glycerol-3-phosphate + CDP-1,2-dioctadecanoylglycerol ⇌ CMP + Phosphatidylglycerophosphate dioctadecanoyl in the cytosol. Phosphatidylglycerol synthase (n-C18:0) (EC 2.7.8.5), encoded by 1580__SBML_DOTySBML_DOT__peg_._1663.
- H2O + 2-hexadecanoyl-sn-glycerol 3-phosphate ⇌ 2 H+ + Glycerol-3-phosphate + Palmitate in the cytosol. Lysophospholipase L2 (2-acylglycerophosphotidate, n-C16:0) (EC 3.1.1.5), encoded by 1580__SBML_DOTySBML_DOT__peg_._357 or 1580__SBML_DOTySBML_DOT__peg_._358.
- Glycerol-3-phosphate + CDP-1,2-ditetradec-7-enoylglycerol ⇌ CMP + Phosphatidylglycerophosphate ditetradec-7-enoyl in the cytosol. Phosphatidylglycerol synthase (n-C14:1) (EC 2.7.8.5), encoded by 1580__SBML_DOTySBML_DOT__peg_._1663.
- H2O + 2-tetradecanoyl-sn-glycerol 3-phosphate ⇌ 2 H+ + Glycerol-3-phosphate + Myristic acid in the cytosol. Lysophospholipase L2 (2-acylglycerophosphotidate, n-C14:0) (EC 3.1.1.5), encoded by 1580__SBML_DOTySBML_DOT__peg_._357 or 1580__SBML_DOTySBML_DOT__peg_._358.
- Glycerol-3-phosphate + CDP-1,2-ditetradecanoylglycerol ⇌ CMP + Phosphatidylglycerophosphate ditetradecanoyl in the cytosol. Phosphatidylglycerol synthase (n-C14:0) (EC 2.7.8.5), encoded by 1580__SBML_DOTySBML_DOT__peg_._1663.
- Glycerol-3-phosphate + CDP-1,2-diisoheptadecanoylglycerol ⇌ CMP + Diisoheptadecanoylphosphatidylglycerophosphate in the cytosol. isoheptadecanoyl-CDPdiacylglycerol:sn-glycerol-3-phosphate 3-phosphatidyltransferase (EC 2.7.8.5), encoded by 1580__SBML_DOTySBML_DOT__peg_._1663.
- H2O + Diisoheptadecanoylphosphatidylglycerophosphate → Phosphate + H+ + Diisoheptadecanoylphosphatidylglycerol in the cytosol. isoheptadecanoyl-Phosphatidylglycerophosphate phosphohydrolase (EC 3.1.3.27), no gene assigned.
- 2 Diisoheptadecanoylphosphatidylglycerol → Glycerol + Isoheptadecanoylcardiolipin (B. subtilis) in the cytosol. isoheptadecanoyl-cardiolipin synthase, no gene assigned.
- H2O + 1-hexadec-9-enoyl-sn-glycerol 3-phosphate ⇌ 2 H+ + Glycerol-3-phosphate + hexadecenoate in the cytosol. Lysophospholipase L1 (2-acylglycerophosphotidate, n-C16:1) (periplasm) (EC 3.1.1.5), encoded by 1580__SBML_DOTySBML_DOT__peg_._357 or 1580__SBML_DOTySBML_DOT__peg_._358.
- Glycerol-3-phosphate + CDP-1,2-diisotetradecanoylglycerol ⇌ CMP + Diisotetradecanoylphosphatidylglycerophosphate in the cytosol. isotetradecanoyl-CDPdiacylglycerol:sn-glycerol-3-phosphate 3-phosphatidyltransferase (EC 2.7.8.5), encoded by 1580__SBML_DOTySBML_DOT__peg_._1663.
- H2O + 1-tetradecanoyl-sn-glycerol 3-phosphate ⇌ H+ + Glycerol-3-phosphate + Myristic acid in the cytosol. Lysophospholipase L1 (2-acylglycerophosphotidate, n-C14:0) (periplasm) (EC 3.1.1.5), encoded by 1580__SBML_DOTySBML_DOT__peg_._357 or 1580__SBML_DOTySBML_DOT__peg_._358.
- Glycerol-3-phosphate + CDP-1,2-didodecanoylglycerol ⇌ CMP + Phosphatidylglycerophosphate didodecanoyl in the cytosol. Phosphatidylglycerol synthase (n-C12:0) (EC 2.7.8.5), encoded by 1580__SBML_DOTySBML_DOT__peg_._1663.
- Glycerol-3-phosphate + CDP-1,2-dihexadec-9-enoylglycerol ⇌ CMP + Phosphatidylglycerophosphate dihexadec-9-enoyl in the cytosol. Phosphatidylglycerol synthase (n-C16:1) (EC 2.7.8.5), encoded by 1580__SBML_DOTySBML_DOT__peg_._1663.
- Glycerol-3-phosphate + fa11coa → CoA + 1-isoheptadecanoyl-sn-glycerol 3-phosphate in the cytosol. isoheptadecanoyl-glycerol-3-phosphate O-acyltransferase (EC 2.3.1.15), no gene assigned.
- fa11coa + 1-isoheptadecanoyl-sn-glycerol 3-phosphate → CoA + H+ + 1,2-diisoheptadecanoyl-sn-glycerol 3-phosphate in the cytosol. isoheptadecanoyl-1-acylglycerol-3-phosphate O-acyltransferase (EC 2.3.1.51), no gene assigned.
- ATP + 1,2-Diisoheptadecanoyl-sn-glycerol ⇌ ADP + 1,2-diisoheptadecanoyl-sn-glycerol 3-phosphate in the cytosol. isoheptadecanoyl-Diacylglycerol kinase (EC 2.7.1.107), encoded by 1580__SBML_DOTySBML_DOT__peg_._2066.
- CTP + 1,2-diisoheptadecanoyl-sn-glycerol 3-phosphate ⇌ PPi + H+ + CDP-1,2-diisoheptadecanoylglycerol in the cytosol. isoheptadecanoyl-phosphatidate cytidylyltransferase (EC 2.7.7.41), encoded by 1580__SBML_DOTySBML_DOT__peg_._2121.
- L-Serine + CDP-1,2-diisoheptadecanoylglycerol → CMP + 2 H+ + Diisoheptadecanoylphosphatidylserine in the cytosol. isoheptadecanoyl-CDPdiacylglycerol-serine O-phosphatidyltransferase (EC 2.7.8.8), no gene assigned.
- 2 H+ + Diisoheptadecanoylphosphatidylserine → CO2 + Diisoheptadecanoylphosphatidylethanolamine in the cytosol. isoheptadecanoyl-phosphatidylserine decarboxylase (EC 4.1.1.65), no gene assigned.
- H2O + 2-Acyl-sn-glycero-3-phosphoethanolamine tetradecanoyl ⇌ H+ + Glycerophosphoethanolamine + Myristic acid in the cytosol. Lysophospholipase L2 (2-acylglycerophosphoethanolamine, n-C14:0) (EC 3.1.1.5), encoded by 1580__SBML_DOTySBML_DOT__peg_._357 or 1580__SBML_DOTySBML_DOT__peg_._358.
- H2O + 1-Acyl-sn-glycero-3-phosphoethanolamine hexadec-9-enoyl ⇌ H+ + Glycerophosphoethanolamine + hexadecenoate in the cytosol. Lysophospholipase L1 (2-acylglycerophosphoethanolamine, n-C16:1) (periplasm) (EC 3.1.1.5), encoded by 1580__SBML_DOTySBML_DOT__peg_._357 or 1580__SBML_DOTySBML_DOT__peg_._358.
- H2O + 2-Acyl-sn-glycero-3-phosphoethanolamine dodecanoyl ⇌ H+ + Glycerophosphoethanolamine + ddca in the cytosol. Lysophospholipase L2 (2-acylglycerophosphoethanolamine, n-C12:0) (EC 3.1.1.5), encoded by 1580__SBML_DOTySBML_DOT__peg_._357 or 1580__SBML_DOTySBML_DOT__peg_._358.
- H2O + L-2-Lysophosphatidylethanolamine ⇌ H+ + Glycerophosphoethanolamine + octadecenoate in the cytosol. Lysophospholipase L1 (2-acylglycerophosphoethanolamine, n-C18:1) (periplasm) (EC 3.1.1.5), encoded by 1580__SBML_DOTySBML_DOT__peg_._357 or 1580__SBML_DOTySBML_DOT__peg_._358.
- H2O + 2-Acyl-sn-glycero-3-phosphoethanolamine (n-C16:0) ⇌ H+ + Palmitate + Glycerophosphoethanolamine in the cytosol. Lysophospholipase L2 (2-acylglycerophosphoethanolamine, n-C16:0) (EC 3.1.1.5), encoded by 1580__SBML_DOTySBML_DOT__peg_._357 or 1580__SBML_DOTySBML_DOT__peg_._358.
- H2O + 1-Acyl-sn-glycero-3-phosphoglycerol hexadecanoyl ⇌ H+ + Palmitate + Glycerophosphoglycerol in the cytosol. Lysophospholipase L1 (2-acylglycerophosphoglycerol, n-C16:0) (periplasm) (EC 3.1.1.5), encoded by 1580__SBML_DOTySBML_DOT__peg_._357 or 1580__SBML_DOTySBML_DOT__peg_._358.
- H2O + 2-Acyl-sn-glycero-3-phosphoglycerol hexadecanoyl ⇌ H+ + Palmitate + Glycerophosphoglycerol in the cytosol. Lysophospholipase L2 (2-acylglycerophosphoglycerol, n-C16:0) (EC 3.1.1.5), encoded by 1580__SBML_DOTySBML_DOT__peg_._357 or 1580__SBML_DOTySBML_DOT__peg_._358.
- H2O + 1-Acyl-sn-glycero-3-phosphoethanolamine hexadecanoyl ⇌ H+ + Palmitate + Glycerophosphoethanolamine in the cytosol. Lysophospholipase L1 (2-acylglycerophosphoethanolamine, n-C16:0) (periplasm) (EC 3.1.1.5), encoded by 1580__SBML_DOTySBML_DOT__peg_._357 or 1580__SBML_DOTySBML_DOT__peg_._358.
- 6 H2O + 14 NADP + 8 CoA + 7 CO2 + Palmitate → 14 NADPH + Acetyl-CoA + 20 H+ + 7 Malonyl-CoA in the cytosol. b-ketoacyl synthetase (palmitate, n-C16:0), no gene assigned.
- Acetyl-CoA + Carboxybiotin-carboxyl-carrier protein → Malonyl-CoA + Holo-[carboxylase] in the cytosol. Acetyl-CoA:carbon-dioxide ligase (ADP-forming) (EC 6.4.1.2), encoded by 1580__SBML_DOTySBML_DOT__peg_._1881 and 1580__SBML_DOTySBML_DOT__peg_._1882.
- ATP + H2CO3 + Holo-[carboxylase] ⇌ ADP + Phosphate + H+ + Carboxybiotin-carboxyl-carrier protein in the cytosol. biotin-carboxyl-carrier-protein:carbon-dioxide ligase (ADP-forming) (EC 6.3.4.14), encoded by 1580__SBML_DOTySBML_DOT__peg_._1878 and 1580__SBML_DOTySBML_DOT__peg_._1880.
- Acetyl-CoA + Maltose → CoA + Acetyl-maltose in the cytosol. Acetyl-CoA:maltose O-acetyltransferase (EC 2.3.1.79), encoded by 1580__SBML_DOTySBML_DOT__peg_._1112 or 1580__SBML_DOTySBML_DOT__peg_._238 or 1580__SBML_DOTySBML_DOT__peg_._244 or 1580__SBML_DOTySBML_DOT__peg_._430.
- H2O + 2-Acyl-sn-glycero-3-phosphoethanolamine octadec-11-enoyl ⇌ H+ + Glycerophosphoethanolamine + octadecenoate in the cytosol. Lysophospholipase L2 (2-acylglycerophosphoethanolamine, n-C18:1) (EC 3.1.1.5), encoded by 1580__SBML_DOTySBML_DOT__peg_._357 or 1580__SBML_DOTySBML_DOT__peg_._358.
- H2O + 2-Acyl-sn-glycero-3-phosphoethanolamine (n-C18:0) ⇌ H+ + Glycerophosphoethanolamine + ocdca in the cytosol. Lysophospholipase L2 (2-acylglycerophosphoethanolamine, n-C18:0) (EC 3.1.1.5), encoded by 1580__SBML_DOTySBML_DOT__peg_._357 or 1580__SBML_DOTySBML_DOT__peg_._358.
- H2O + 1-Acyl-sn-glycero-3-phosphoethanolamine tetradecanoyl ⇌ H+ + Glycerophosphoethanolamine + Myristic acid in the cytosol. Lysophospholipase L1 (2-acylglycerophosphoethanolamine, n-C14:0) (periplasm) (EC 3.1.1.5), encoded by 1580__SBML_DOTySBML_DOT__peg_._357 or 1580__SBML_DOTySBML_DOT__peg_._358.
- H2O + 1-Acyl-sn-glycero-3-phosphoethanolamine dodecanoyl ⇌ H+ + Glycerophosphoethanolamine + ddca in the cytosol. Lysophospholipase L1 (2-acylglycerophosphoethanolamine, n-C12:0) (periplasm) (EC 3.1.1.5), encoded by 1580__SBML_DOTySBML_DOT__peg_._357 or 1580__SBML_DOTySBML_DOT__peg_._358.
- H2O + 1-Acyl-sn-glycero-3-phosphoethanolamine tetradec-7-enoyl ⇌ H+ + Glycerophosphoethanolamine + tetradecenoate in the cytosol. Lysophospholipase L1 (2-acylglycerophosphoethanolamine, n-C14:1) (periplasm) (EC 3.1.1.5), encoded by 1580__SBML_DOTySBML_DOT__peg_._357 or 1580__SBML_DOTySBML_DOT__peg_._358.
- H2O + 2-Acyl-sn-glycero-3-phosphoethanolamine hexadec-9-enoyl ⇌ H+ + Glycerophosphoethanolamine + hexadecenoate in the cytosol. Lysophospholipase L2 (2-acylglycerophosphoethanolamine, n-C16:1) (EC 3.1.1.5), encoded by 1580__SBML_DOTySBML_DOT__peg_._357 or 1580__SBML_DOTySBML_DOT__peg_._358.
- H2O + 1-Acyl-sn-glycero-3-phosphoglycerol hexadec-9-enoyl ⇌ H+ + Glycerophosphoglycerol + hexadecenoate in the cytosol. Lysophospholipase L1 (2-acylglycerophosphoglycerol, n-C16:1) (periplasm) (EC 3.1.1.5), encoded by 1580__SBML_DOTySBML_DOT__peg_._357 or 1580__SBML_DOTySBML_DOT__peg_._358.
- H2O + 2-Acyl-sn-glycero-3-phosphoglycerol dodecanoyl ⇌ H+ + ddca + Glycerophosphoglycerol in the cytosol. Lysophospholipase L2 (2-acylglycerophosphoglycerol, n-C12:0) (EC 3.1.1.5), encoded by 1580__SBML_DOTySBML_DOT__peg_._357 or 1580__SBML_DOTySBML_DOT__peg_._358.